Pentose and glucuronate interconversions in Clostridioides difficile
Subsystem of 1496.897 (emmamglass/PATHGENN), a genome-scale metabolic model of Clostridioides difficile. It holds 8 reactions and 16 genes.
The model file names no subsystems; reactions are grouped by the subsystem or pathway that their identifiers have in BiGG, VMH, KEGG or MetaCyc, so a group may be only a fragment of its pathway.
Gene identifiers with a prefix, such as cdf:CD630_23230, appear to be sequence matches in KEGG and can belong to other species.

- Xylitol + NAD <=> D-Lyxulose + NADH + H+ in the cytosol. 2,3-cis-polyol(DPN) dehydrogenase (C3-5) (EC 1.1.1.9), encoded by cdf:CD630_23230 or cdc:CD196_2134 or cdf:CD630_04900 or cdf:CD630_23240.
- ATP + D-Lyxulose <=> ADP + H+ + D-Xylulose5-phosphate in the cytosol. Xylulokinase (EC 2.7.1.17), encoded by cdf:CD630_30650.
- L-ribulose-5-phosphate <=> D-Xylulose5-phosphate in the cytosol. L-ribulose-5-phosphate 4-epimerase (EC 5.1.3.4), encoded by cdf:CD630_22780.
- alpha-D-Xylose <=> D-Lyxulose in the cytosol. D-xylose aldose-ketose-isomerase (EC 5.3.1.5), encoded by cdf:CD630_30640.
- D-Altronate => 2-keto-3-deoxygluconate + H2O in the cytosol. D-Altronate Hydro-Lyase (2-Dehydro-3-Deoxy-D-Gluconate-Forming) (EC 4.2.1.7), encoded by cdf:CD630_28720 or cdf:CD630_30030 or cdf:CD630_28710 or cdf:CD630_30020.
- 2-Dehydro-3-deoxy-D-xylonate <=> Glycolaldehyde + Pyruvate in the cytosol. 2-Dehydro-3-Deoxy-D-Pentonate Glycolaldehyde-Lyase (Pyruvate-Forming) (EC 4.1.2.28), encoded by cdf:CD630_30000 or lrs:PX52LOC_00995.
- 2,5-Dioxopentanoate + H2O + NADP <=> NADPH + 2-Oxoglutarate + 2 H+ in the cytosol. 2,5-dioxopentanoate:NADP+ 5-oxidoreductase (EC 1.2.1.26, 1.2.1.3), encoded by cdf:CD630_22060.
- UTP + Glucose-1-phosphate <=> PPi + UDP-glucose in the cytosol. GALU (EC 2.7.7.9), encoded by cdf:CD630_34880 or cdc:CD196_2556.